One subsystem of Zymomonas mobilis ZM4 (cnapy-org/CNApy-projects), a genome-scale metabolic model of Zymomonas mobilis: 13 reactions and 9 genes.
The model file names no subsystems; reactions are grouped by the subsystem or pathway that their identifiers have in BiGG, VMH, KEGG or MetaCyc, so a group may be only a fragment of its pathway.

reaction | equation | compartment | EC | gene rule | PMID
8-amino-7-oxononanoate synthase | L-Alanine; L-2-Aminopropionic acid; L-alpha-Alanine + 6-Carboxyhexanoyl-CoA; Pimeloyl-CoA -> CoA; Coenzyme A; CoA-SH + CO2; Carbon dioxide + 4 H+;Hydron + 8-Amino-7-oxononanoate; 8-Amino-7-oxononanoic acid; 7-Keto-8-aminopelargonic acid; KAPA | cytoplasm | 2.3.1.47 | Q5NL69 [ZMO1917] | -
adenosylmethionine-8-amino-7-oxononanoate aminotransferase | S-Adenosyl-L-methionine; S-Adenosylmethionine; AdoMet; SAM + 8-Amino-7-oxononanoate; 8-Amino-7-oxononanoic acid; 7-Keto-8-aminopelargonic acid; KAPA -> 7,8-Diaminononanoate; 7,8-Diaminopelargonic acid; DAPA + S-Adenosyl-4-methylthio-2-oxobutanoate | cytoplasm | 2.6.1.62 | Q5NL68 [ZMO1918] | -
dethiobiotin synthetase | ATP; Adenosine 5'-triphosphate + CO2; Carbon dioxide + 7,8-Diaminononanoate; 7,8-Diaminopelargonic acid; DAPA -> ADP; Adenosine 5'-diphosphate + Orthophosphate; Phosphate; Phosphoric acid; Orthophosphoric acid + 3 H+;Hydron + Dethiobiotin; Desthiobiotin | cytoplasm | 6.3.3.3 | Q5NL71 [ZMO1915] | -
biotin synthetase | S-Adenosyl-L-methionine; S-Adenosylmethionine; AdoMet; SAM + Dethiobiotin; Desthiobiotin + Sulfur donor; S-donor -> L-Methionine; Methionine; L-2-Amino-4methylthiobutyric acid + H+;Hydron + Biotin + 5'-Deoxyadenosine | cytoplasm | 2.8.1.6 | Q5NRD6 [ZMO0094] | -
enoyl-[acyl-carrier protein] reductase I | NADPH; TPNH; Reduced nicotinamide adenine dinucleotide phosphate + H+;Hydron + Enoylglutaryl-[acp] methyl ester; Enoylglutaryl-[acyl-carrier protein] methyl ester <-> NADP+; NADP; Nicotinamide adenine dinucleotide phosphate; beta-Nicotinamide adenine dinucleotide phosphate; TPN; Triphosphopyridine nucleotide; beta-NADP+ + Glutaryl-[acp] methyl ester; Glutaryl-[acyl-carrier protein] methyl ester | cytoplasm | 1.3.1.9, 1.3.1.10 | Q5NLU4 [ZMO1692] | -
3-oxoacyl-[acyl-carrier-protein] synthase II | H+;Hydron + Malonyl-[acyl-carrier protein]; Malonyl-[acp] + Glutaryl-[acp] methyl ester; Glutaryl-[acyl-carrier protein] methyl ester -> CO2; Carbon dioxide + Acyl-carrier protein; ACP; [Acyl-carrier protein]; Holo-[acyl-carrier protein] + 3-Ketopimeloyl-[acp] methyl ester; 3-Ketopimeloyl-[acyl-carrier protein] methyl ester | cytoplasm | 2.3.1.179 | Q5NN08 [ZMO1278] | -
3-oxoacyl-[acyl-carrier protein] reductase | NADPH; TPNH; Reduced nicotinamide adenine dinucleotide phosphate + H+;Hydron + 3-Ketopimeloyl-[acp] methyl ester; 3-Ketopimeloyl-[acyl-carrier protein] methyl ester <-> NADP+; NADP; Nicotinamide adenine dinucleotide phosphate; beta-Nicotinamide adenine dinucleotide phosphate; TPN; Triphosphopyridine nucleotide; beta-NADP+ + 3-Hydroxypimeloyl-[acp] methyl ester; 3-Hydroxypimeloyl-[acyl-carrier protein] methyl ester | cytoplasm | - | Q5NL40 [ZMO1946] or Q5NN64 [ZMO1222] | -
3-hydroxyacyl-[acyl-carrier-protein] dehydratase | 3-Hydroxypimeloyl-[acp] methyl ester; 3-Hydroxypimeloyl-[acyl-carrier protein] methyl ester <-> H2O;Water + Enoylpimeloyl-[acp] methyl ester; Enoylpimeloyl-[acyl-carrier protein] methyl ester | cytoplasm | 4.2.1.59 | Q9X5F5 [ZMO1146] | -
enoyl-[acyl-carrier protein] reductase I | NADPH; TPNH; Reduced nicotinamide adenine dinucleotide phosphate + H+;Hydron + Enoylpimeloyl-[acp] methyl ester; Enoylpimeloyl-[acyl-carrier protein] methyl ester <-> NADP+; NADP; Nicotinamide adenine dinucleotide phosphate; beta-Nicotinamide adenine dinucleotide phosphate; TPN; Triphosphopyridine nucleotide; beta-NADP+ + Pimeloyl-[acyl-carrier protein] methyl ester; Pimeloyl-[acp] methyl ester; Pimelyl-[acyl-carrier protein] methyl ester; Pimelyl-[acp] methyl ester | cytoplasm | 1.3.1.9, 1.3.1.10 | Q5NLU4 [ZMO1692] | -
3-oxoacyl-[acyl-carrier protein] reductase | NADPH; TPNH; Reduced nicotinamide adenine dinucleotide phosphate + H+;Hydron + 3-Ketoglutaryl-[acp] methyl ester; 3-Ketoglutaryl-[acyl-carrier protein] methyl ester <-> NADP+; NADP; Nicotinamide adenine dinucleotide phosphate; beta-Nicotinamide adenine dinucleotide phosphate; TPN; Triphosphopyridine nucleotide; beta-NADP+ + 3-Hydroxyglutaryl-[acp] methyl ester; 3-Hydroxyglutaryl-[acyl-carrier protein] methyl ester | cytoplasm | - | Q5NL40 [ZMO1946] or Q5NN64 [ZMO1222] | -
3-hydroxyacyl-[acyl-carrier-protein] dehydratase | 3-Hydroxyglutaryl-[acp] methyl ester; 3-Hydroxyglutaryl-[acyl-carrier protein] methyl ester <-> H2O;Water + Enoylglutaryl-[acp] methyl ester; Enoylglutaryl-[acyl-carrier protein] methyl ester | cytoplasm | 4.2.1.59 | Q9X5F5 [ZMO1146] | -
malonyl-CoA O-methyltransferase | S-Adenosyl-L-methionine; S-Adenosylmethionine; AdoMet; SAM + H+;Hydron + Malonyl-[acyl-carrier protein]; Malonyl-[acp] -> S-Adenosyl-L-homocysteine; S-Adenosylhomocysteine + Malonyl-[acp] methyl ester; Malonyl-[acyl-carrier protein] methyl ester | cytoplasm | 2.1.1.197 | Q5NL71 [ZMO1915] | -
3-oxoacyl-[acyl-carrier-protein] synthase II | Malonyl-[acyl-carrier protein]; Malonyl-[acp] + Malonyl-[acp] methyl ester; Malonyl-[acyl-carrier protein] methyl ester -> CO2; Carbon dioxide + Acyl-carrier protein; ACP; [Acyl-carrier protein]; Holo-[acyl-carrier protein] + 3-Ketoglutaryl-[acp] methyl ester; 3-Ketoglutaryl-[acyl-carrier protein] methyl ester | cytoplasm | 2.3.1.179 | Q5NN08 [ZMO1278] | -

Genes: Q5NLU4, Q9X5F5, Q5NN08, Q5NL40, Q5NN64, Q5NL69, Q5NL68, Q5NL71, Q5NRD6

Subsystem: Biotin metabolism